# Ascorbate and aldarate metabolism - Ruegeria sp. AD91A
KEGG pathway rua00053
Organism: Ruegeria sp. AD91A (Prokaryotes > Bacteria > Alphaproteobacteria > Ruegeria)
The steps and any description are KEGG's general ones. This genome's genes are matched to them by orthology.
Class: Metabolism > Carbohydrate metabolism

UDP-GlcA/GalA biosynthesis, UDP-Glc => UDP-GlcA => UDP-GalA (module M00999, complete in this genome):
Step 1: UDP-glucose => UDP-glucuronate. UDP-glucose + H2O + 2 NAD+ <=> UDP-glucuronate + 2 NADH + 2 H+ (R00286, EC 1.1.1.22). Catalysed by UDPglucose 6-dehydrogenase: D1823_21285.
Step 2: UDP-glucuronate <=> UDP-D-galacturonate (R01385, EC 5.1.3.6). Catalysed by UDP-glucuronate 4-epimerase: D1823_19205.

Further reactions:
- D-Glucuronolactone <=> D-Glucarate. D-Glucuronolactone + NAD+ + 2 H2O <=> D-Glucarate + NADH + H+ (R02957, EC 1.2.1.3). Catalysed by aldehyde dehydrogenase (NAD+): D1823_16210, D1823_16370, D1823_15940.
- 2,5-Dioxopentanoate <=> 2-Oxoglutarate. 2,5-Dioxopentanoate + NADP+ + H2O <=> 2-Oxoglutarate + NADPH + H+ (R00264, EC 1.2.1.3). Catalysed by aldehyde dehydrogenase (NAD+): D1823_16210, D1823_16370, D1823_15940.
- D-Galacturonate => D-Galactaro-1,5-lactone. D-Galacturonate + NAD+ <=> D-Galactaro-1,5-lactone + NADH + H+ (R10841, EC 1.1.1.203). Catalysed by uronate dehydrogenase: D1823_12900.
- D-Galactaro-1,4-lactone <=> 5-Dehydro-4-deoxy-D-glucarate (R10847, EC 5.5.1.27). Catalysed by D-galactarolactone cycloisomerase: D1823_06565.

Modules complete in this genome:
- UDP-GlcA/GalA biosynthesis, UDP-Glc => UDP-GlcA => UDP-GalA (M00999)
